AC (cumbof/muODE): BAI-PWY
Organism: an organism or community that the file does not name
6 reactions and 6 genes.

1. BAI3OXO-OXRED-RXN (rxn19220_c0), EC 1.3.1.115
   NAD + 3-dehydrocholoyl-CoA -> H+ + NADH + 3-dehydro-delta4-choloyl-CoA  (cytosol)
   Genes: CP102254_1_1511 or CP102254_1_1532 or CP102254_1_2076 or CP102254_1_2365

2. 3-dehydro-bile acid Δ4,6-reductase (rxn41554_c0), EC 1.3.1.116
   H+ + NADH + 12alpha-Hydroxy-3-oxochola-4,6-dienoate -> NAD + 12-alpha-hydroxy-3 oxochol-4-enoate  (cytosol)
   Genes: CP102254_1_1511 or CP102254_1_1532 or CP102254_1_2076 or CP102254_1_2365

3. rxn43871_c0, EC 1.3.1.114
   H+ + NADH + 12-alpha-hydroxy-3 oxochol-4-enoate -> NAD + (5beta,12alpha)-12-hydroxy-3-oxocholan-24-oate  (cytosol)
   Genes: CP102254_1_1280 or CP102254_1_1579

4. 3-oxocholoyl-CoA 4-desaturase (rxn41945_c0), EC 1.3.1.115
   NAD + 3-dehydrochenodeoxycholoyl-CoA <-> H+ + NADH + 7alpha-hydroxy-3-oxochol-4-en-24-oyl-CoA  (cytosol)
   Genes: CP102254_1_1511 or CP102254_1_1532 or CP102254_1_2076 or CP102254_1_2365

5. 3-dehydro-bile acid Δ4,6-reductase (rxn90081_c0), EC 1.3.1.116
   H+ + NADH + 3-oxochol-4,6-dienoate-c0 -> NAD + 3-oxochol-4-en-24-oate-c0  (cytosol)
   Genes: CP102254_1_1511 or CP102254_1_1532 or CP102254_1_2076 or CP102254_1_2365

6. 3-dehydro-bile acid Δ4,6-reductase (rxn90082_c0), EC 1.3.1.114
   H+ + NADH + 3-oxochol-4-en-24-oate-c0 -> NAD + 3-Oxo-5beta-cholanate  (cytosol)
   Genes: CP102254_1_1280 or CP102254_1_1579